Recon (CompBtBs/COBRAxy): Transport, extracellular (part 13 of 18)
Organism: an organism or community that the file does not name
2652 reactions and 291 genes.

reaction | equation | compartment | EC | gene rule | PMID
Transport of AspAlaArg, Extracellular | Proton [extracellular space] + Asparaginyl-Alanyl-Arginine [extracellular space] <-> Proton [cytosol] + Asparaginyl-Alanyl-Arginine [cytosol] | several | - | G_6564__46__1 [SLC15A1] or G_6565__46__1 [SLC15A2] | -
Transport of AspAsnGlu, Extracellular | Proton [extracellular space] + Aspartyl-Asparaginyl-Glutamate [extracellular space] <-> Proton [cytosol] + Aspartyl-Asparaginyl-Glutamate [cytosol] | several | - | G_6564__46__1 [SLC15A1] or G_6565__46__1 [SLC15A2] | -
Transport of AspGlu, Extracellular | Proton [extracellular space] + Aspartyl-Glutamate [extracellular space] <-> Proton [cytosol] + Aspartyl-Glutamate [cytosol] | several | - | G_6564__46__1 [SLC15A1] or G_6565__46__1 [SLC15A2] | -
Transport of AspGluPro, Extracellular | Proton [extracellular space] + Aspartyl-Glutamyl-Proline [extracellular space] <-> Proton [cytosol] + Aspartyl-Glutamyl-Proline [cytosol] | several | - | G_6564__46__1 [SLC15A1] or G_6565__46__1 [SLC15A2] | -
Transport of AspGluTrp, Extracellular | Proton [extracellular space] + Aspartyl-Glutamyl-Tryptophan [extracellular space] <-> Proton [cytosol] + Aspartyl-Glutamyl-Tryptophan [cytosol] | several | - | G_6564__46__1 [SLC15A1] or G_6565__46__1 [SLC15A2] | -
Transport of AspHisCys, Extracellular | Proton [extracellular space] + Aspartyl-Histidyl-Cysteine [extracellular space] <-> Proton [cytosol] + Aspartyl-Histidyl-Cysteine [cytosol] | several | - | G_6564__46__1 [SLC15A1] or G_6565__46__1 [SLC15A2] | -
Transport of AspHisPro, Extracellular | Proton [extracellular space] + Aspartyl-Histidyl-Proline [extracellular space] <-> Proton [cytosol] + Aspartyl-Histidyl-Proline [cytosol] | several | - | G_6564__46__1 [SLC15A1] or G_6565__46__1 [SLC15A2] | -
Transport of AspLysGlu, Extracellular | Proton [extracellular space] + Aspartyl-Lysyl-Glutamate [extracellular space] <-> Proton [cytosol] + Aspartyl-Lysyl-Glutamate [cytosol] | several | - | G_6564__46__1 [SLC15A1] or G_6565__46__1 [SLC15A2] | -
Transport of AspLysHis, Extracellular | Proton [extracellular space] + Aspartyl-Lysyl-Histidine [extracellular space] <-> Proton [cytosol] + Aspartyl-Lysyl-Histidine [cytosol] | several | - | G_6564__46__1 [SLC15A1] or G_6565__46__1 [SLC15A2] | -
Transport of AspMetAsp, Extracellular | Proton [extracellular space] + Aspartyl-Methionyl-Aspartate [extracellular space] <-> Proton [cytosol] + Aspartyl-Methionyl-Aspartate [cytosol] | several | - | G_6564__46__1 [SLC15A1] or G_6565__46__1 [SLC15A2] | -
Transport of AspProLys, Extracellular | Proton [extracellular space] + Aspartyl-Prolyl-Lysine [extracellular space] <-> Proton [cytosol] + Aspartyl-Prolyl-Lysine [cytosol] | several | - | G_6564__46__1 [SLC15A1] or G_6565__46__1 [SLC15A2] | -
Transport of AspValAsn, Extracellular | Proton [extracellular space] + Aspartyl-Valyl-Asparagine [extracellular space] <-> Proton [cytosol] + Aspartyl-Valyl-Asparagine [cytosol] | several | - | G_6564__46__1 [SLC15A1] or G_6565__46__1 [SLC15A2] | -
Transport of CysAsnMet, Extracellular | Proton [extracellular space] + Cystyl-Asparaginyl-Methionine [extracellular space] <-> Proton [cytosol] + Cystyl-Asparaginyl-Methionine [cytosol] | several | - | G_6564__46__1 [SLC15A1] or G_6565__46__1 [SLC15A2] | -
Transport of CysAspPhe, Extracellular | Proton [extracellular space] + Cystyl-Aspartyl-Phenylalanine [extracellular space] <-> Proton [cytosol] + Cystyl-Aspartyl-Phenylalanine [cytosol] | several | - | G_6564__46__1 [SLC15A1] or G_6565__46__1 [SLC15A2] | -
Transport of CysCys, Extracellular | Proton [extracellular space] + Cystyl-Cysteine [extracellular space] <-> Proton [cytosol] + Cystyl-Cysteine [cytosol] | several | - | G_6564__46__1 [SLC15A1] or G_6565__46__1 [SLC15A2] | -
Transport of CysGlnMet, Extracellular | Proton [extracellular space] + Cystyl-Glutaminyl-Methionine [extracellular space] <-> Proton [cytosol] + Cystyl-Glutaminyl-Methionine [cytosol] | several | - | G_6564__46__1 [SLC15A1] or G_6565__46__1 [SLC15A2] | -
Transport of CysGluHis, Extracellular | Proton [extracellular space] + Cystyl-Glutamyl-Histidine [extracellular space] <-> Proton [cytosol] + Cystyl-Glutamyl-Histidine [cytosol] | several | - | G_6564__46__1 [SLC15A1] or G_6565__46__1 [SLC15A2] | -
Transport of CysGluTrp, Extracellular | Proton [extracellular space] + Cystyl-Glutamyl-Tryptophan [extracellular space] <-> Proton [cytosol] + Cystyl-Glutamyl-Tryptophan [cytosol] | several | - | G_6564__46__1 [SLC15A1] or G_6565__46__1 [SLC15A2] | -
Transport of CysLeuThr, Extracellular | Proton [extracellular space] + Cystyl-Leucyl-Threonine [extracellular space] <-> Proton [cytosol] + Cystyl-Leucyl-Threonine [cytosol] | several | - | G_6564__46__1 [SLC15A1] or G_6565__46__1 [SLC15A2] | -
Transport of CysSerMet, Extracellular | Proton [extracellular space] + Cystyl-Seryl-Methionine [extracellular space] <-> Proton [cytosol] + Cystyl-Seryl-Methionine [cytosol] | several | - | G_6564__46__1 [SLC15A1] or G_6565__46__1 [SLC15A2] | -
Transport of CystyrAsn, Extracellular | Proton [extracellular space] + Cystyl-Tyrosyl-Asparagine [extracellular space] <-> Proton [cytosol] + Cystyl-Tyrosyl-Asparagine [cytosol] | several | - | G_6564__46__1 [SLC15A1] or G_6565__46__1 [SLC15A2] | -
Transport of GlnAsnGln, Extracellular | Proton [extracellular space] + Glutaminyl-Asparaginyl-Glutamine [extracellular space] <-> Proton [cytosol] + Glutaminyl-Asparaginyl-Glutamine [cytosol] | several | - | G_6564__46__1 [SLC15A1] or G_6565__46__1 [SLC15A2] | -
Transport of GlnHisHis, Extracellular | Proton [extracellular space] + Glutaminyl-Histidyl-Histidine [extracellular space] <-> Proton [cytosol] + Glutaminyl-Histidyl-Histidine [cytosol] | several | - | G_6564__46__1 [SLC15A1] or G_6565__46__1 [SLC15A2] | -
Transport of GlnHisLys, Extracellular | Proton [extracellular space] + Glutaminyl-Histidyl-Lysine [extracellular space] <-> Proton [cytosol] + Glutaminyl-Histidyl-Lysine [cytosol] | several | - | G_6564__46__1 [SLC15A1] or G_6565__46__1 [SLC15A2] | -
Transport of GlnLysLys, Extracellular | Proton [extracellular space] + Glutaminyl-Lysyl-Lysine [extracellular space] <-> Proton [cytosol] + Glutaminyl-Lysyl-Lysine [cytosol] | several | - | G_6564__46__1 [SLC15A1] or G_6565__46__1 [SLC15A2] | -
Transport of GlnLysTrp, Extracellular | Proton [extracellular space] + Glutaminyl-Lysyl-Tryptophan [extracellular space] <-> Proton [cytosol] + Glutaminyl-Lysyl-Tryptophan [cytosol] | several | - | G_6564__46__1 [SLC15A1] or G_6565__46__1 [SLC15A2] | -
Transport of GlnProGlu, Extracellular | Proton [extracellular space] + Glutaminyl-Prolyl-Glutamate [extracellular space] <-> Proton [cytosol] + Glutaminyl-Prolyl-Glutamate [cytosol] | several | - | G_6564__46__1 [SLC15A1] or G_6565__46__1 [SLC15A2] | -
Transport of GlnTrpGlu, Extracellular | Proton [extracellular space] + Glutaminyl-Tryptophanyl-Glutamate [extracellular space] <-> Proton [cytosol] + Glutaminyl-Tryptophanyl-Glutamate [cytosol] | several | - | G_6564__46__1 [SLC15A1] or G_6565__46__1 [SLC15A2] | -
Transport of GlntyrLeu, Extracellular | Proton [extracellular space] + Glutaminyl-Tyrosyl-Leucine [extracellular space] <-> Proton [cytosol] + Glutaminyl-Tyrosyl-Leucine [cytosol] | several | - | G_6564__46__1 [SLC15A1] or G_6565__46__1 [SLC15A2] | -
Transport of GluArgLeu, Extracellular | Proton [extracellular space] + Glutaminyl-Arginyl-Leucine [extracellular space] <-> Proton [cytosol] + Glutaminyl-Arginyl-Leucine [cytosol] | several | - | G_6564__46__1 [SLC15A1] or G_6565__46__1 [SLC15A2] | -
Transport of GluAsnLeu, Extracellular | Proton [extracellular space] + Glutaminyl-Asparaginyl-Leucine [extracellular space] <-> Proton [cytosol] + Glutaminyl-Asparaginyl-Leucine [cytosol] | several | - | G_6564__46__1 [SLC15A1] or G_6565__46__1 [SLC15A2] | -
Transport of GluGlu, Extracellular | Proton [extracellular space] + Glutamyl-Glutamate [extracellular space] <-> Proton [cytosol] + Glutamyl-Glutamate [cytosol] | several | - | G_6564__46__1 [SLC15A1] or G_6565__46__1 [SLC15A2] | -
Transport of GluIleLys, Extracellular | Proton [extracellular space] + Glutamyl-Isoleucyl-Lysine [extracellular space] <-> Proton [cytosol] + Glutamyl-Isoleucyl-Lysine [cytosol] | several | - | G_6564__46__1 [SLC15A1] or G_6565__46__1 [SLC15A2] | -
Transport of GluLeu, Extracellular | Proton [extracellular space] + Glutamyl-Leucine [extracellular space] <-> Proton [cytosol] + Glutamyl-Leucine [cytosol] | several | - | G_6564__46__1 [SLC15A1] or G_6565__46__1 [SLC15A2] | -
Transport of GluMet, Extracellular | Proton [extracellular space] + Glutamyl-Methionine [extracellular space] <-> Proton [cytosol] + Glutamyl-Methionine [cytosol] | several | - | G_6564__46__1 [SLC15A1] or G_6565__46__1 [SLC15A2] | -
Transport of GluMetHis, Extracellular | Proton [extracellular space] + Glutamyl-Methioninyl-Histidine [extracellular space] <-> Proton [cytosol] + Glutamyl-Methioninyl-Histidine [cytosol] | several | - | G_6564__46__1 [SLC15A1] or G_6565__46__1 [SLC15A2] | -
Transport of GluThr, Extracellular | Proton [extracellular space] + Glutamyl-Threonine [extracellular space] <-> Proton [cytosol] + Glutamyl-Threonine [cytosol] | several | - | G_6564__46__1 [SLC15A1] or G_6565__46__1 [SLC15A2] | -
Transport of GluThrLys, Extracellular | Proton [extracellular space] + Glutamyl-Threonyl-Lysine [extracellular space] <-> Proton [cytosol] + Glutamyl-Threonyl-Lysine [cytosol] | several | - | G_6564__46__1 [SLC15A1] or G_6565__46__1 [SLC15A2] | -
Transport of GluTrpAla, Extracellular | Proton [extracellular space] + Glutamyl-Tryptophanyl-Alanine [extracellular space] <-> Proton [cytosol] + Glutamyl-Tryptophanyl-Alanine [cytosol] | several | - | G_6564__46__1 [SLC15A1] or G_6565__46__1 [SLC15A2] | -
Transport of GlyHisAsn, Extracellular | Proton [extracellular space] + Glycyl-Histidyl-Asparagine [extracellular space] <-> Proton [cytosol] + Glycyl-Histidyl-Asparagine [cytosol] | several | - | G_6564__46__1 [SLC15A1] or G_6565__46__1 [SLC15A2] | -
Transport of GlyHisLys, Extracellular | Proton [extracellular space] + Glycyl-Histidyl-Lysine [extracellular space] <-> Proton [cytosol] + Glycyl-Histidyl-Lysine [cytosol] | several | - | G_6564__46__1 [SLC15A1] or G_6565__46__1 [SLC15A2] | -
Transport of GlyLysCys, Extracellular | Proton [extracellular space] + Glycyl-Lysyl-Cysteine [extracellular space] <-> Proton [cytosol] + Glycyl-Lysyl-Cysteine [cytosol] | several | - | G_6564__46__1 [SLC15A1] or G_6565__46__1 [SLC15A2] | -
Transport of GlyLysPhe, Extracellular | Proton [extracellular space] + Glycyl-Lysyl-Phenylalanine [extracellular space] <-> Proton [cytosol] + Glycyl-Lysyl-Phenylalanine [cytosol] | several | - | G_6564__46__1 [SLC15A1] or G_6565__46__1 [SLC15A2] | -
Transport of GlytyrLys, Extracellular | Proton [extracellular space] + Glycyl-Tyrosyl-Lysine [extracellular space] <-> Proton [cytosol] + Glycyl-Tyrosyl-Lysine [cytosol] | several | - | G_6564__46__1 [SLC15A1] or G_6565__46__1 [SLC15A2] | -
Transport of GlyValHis, Extracellular | Proton [extracellular space] + Glycyl-Valyl-Histidine [extracellular space] <-> Proton [cytosol] + Glycyl-Valyl-Histidine [cytosol] | several | - | G_6564__46__1 [SLC15A1] or G_6565__46__1 [SLC15A2] | -
Transport of HisArgCys, Extracellular | Proton [extracellular space] + Histidyl-Arginyl-Cysteine [extracellular space] <-> Proton [cytosol] + Histidyl-Arginyl-Cysteine [cytosol] | several | - | G_6564__46__1 [SLC15A1] or G_6565__46__1 [SLC15A2] | -
Transport of HisArgSer, Extracellular | Proton [extracellular space] + Histidyl-Arginyl-Serine [extracellular space] <-> Proton [cytosol] + Histidyl-Arginyl-Serine [cytosol] | several | - | G_6564__46__1 [SLC15A1] or G_6565__46__1 [SLC15A2] | -
Transport of HisAsp, Extracellular | Proton [extracellular space] + Histidyl-Aspartate [extracellular space] <-> Proton [cytosol] + Histidyl-Aspartate [cytosol] | several | - | G_6564__46__1 [SLC15A1] or G_6565__46__1 [SLC15A2] | -
Transport of HisCysCys, Extracellular | Proton [extracellular space] + Histidyl-Cystyl-Cysteine [extracellular space] <-> Proton [cytosol] + Histidyl-Cystyl-Cysteine [cytosol] | several | - | G_6564__46__1 [SLC15A1] or G_6565__46__1 [SLC15A2] | -
Transport of HisGlnAla, Extracellular | Proton [extracellular space] + Histidyl-Glutaminyl-Alanine [extracellular space] <-> Proton [cytosol] + Histidyl-Glutaminyl-Alanine [cytosol] | several | - | G_6564__46__1 [SLC15A1] or G_6565__46__1 [SLC15A2] | -
Transport of HisGlu, Extracellular | Proton [extracellular space] + Histidyl-Glutamate [extracellular space] <-> Proton [cytosol] + Histidyl-Glutamate [cytosol] | several | - | G_6564__46__1 [SLC15A1] or G_6565__46__1 [SLC15A2] | -
Transport of HisGluGln, Extracellular | Proton [extracellular space] + Histidyl-Glutamyl-Glutamine [extracellular space] <-> Proton [cytosol] + Histidyl-Glutamyl-Glutamine [cytosol] | several | - | G_6564__46__1 [SLC15A1] or G_6565__46__1 [SLC15A2] | -
Transport of HisGlyLys, Extracellular | Proton [extracellular space] + Histidyl-Lysyl-Lysine [extracellular space] <-> Proton [cytosol] + Histidyl-Lysyl-Lysine [cytosol] | several | - | G_6564__46__1 [SLC15A1] or G_6565__46__1 [SLC15A2] | -
Transport of HisHisLys, Extracellular | Proton [extracellular space] + Histidyl-Histidyl-Lysine [extracellular space] <-> Proton [cytosol] + Histidyl-Histidyl-Lysine [cytosol] | several | - | G_6564__46__1 [SLC15A1] or G_6565__46__1 [SLC15A2] | -
Transport of HisLysAla, Extracellular | Proton [extracellular space] + Histidyl-Lysyl-Alanine [extracellular space] <-> Proton [cytosol] + Histidyl-Lysyl-Alanine [cytosol] | several | - | G_6564__46__1 [SLC15A1] or G_6565__46__1 [SLC15A2] | -
Transport of HisLysGlu, Extracellular | Proton [extracellular space] + Histidyl-Lysyl-Glutamate [extracellular space] <-> Proton [cytosol] + Histidyl-Lysyl-Glutamate [cytosol] | several | - | G_6564__46__1 [SLC15A1] or G_6565__46__1 [SLC15A2] | -
Transport of HisLysIle, Extracellular | Proton [extracellular space] + Histidyl-Lysyl-Isoleucine [extracellular space] <-> Proton [cytosol] + Histidyl-Lysyl-Isoleucine [cytosol] | several | - | G_6564__46__1 [SLC15A1] or G_6565__46__1 [SLC15A2] | -
Transport of HisLysThr, Extracellular | Proton [extracellular space] + Histidyl-Lysyl-Threonine [extracellular space] <-> Proton [cytosol] + Histidyl-Lysyl-Threonine [cytosol] | several | - | G_6564__46__1 [SLC15A1] or G_6565__46__1 [SLC15A2] | -
Transport of HisLysVal, Extracellular | Proton [extracellular space] + Histidyl-Lysyl-Valine [extracellular space] <-> Proton [cytosol] + Histidyl-Lysyl-Valine [cytosol] | several | - | G_6564__46__1 [SLC15A1] or G_6565__46__1 [SLC15A2] | -
Transport of HisMet, Extracellular | Proton [extracellular space] + Histidyl-Methionine [extracellular space] <-> Proton [cytosol] + Histidyl-Methionine [cytosol] | several | - | G_6564__46__1 [SLC15A1] or G_6565__46__1 [SLC15A2] | -
Transport of HisMetGln, Extracellular | Proton [extracellular space] + Histidyl-Methionyl-Glutamine [extracellular space] <-> Proton [cytosol] + Histidyl-Methionyl-Glutamine [cytosol] | several | - | G_6564__46__1 [SLC15A1] or G_6565__46__1 [SLC15A2] | -
Transport of HisPheArg, Extracellular | Proton [extracellular space] + Histidyl-Phenylalanyl-Arginine [extracellular space] <-> Proton [cytosol] + Histidyl-Phenylalanyl-Arginine [cytosol] | several | - | G_6564__46__1 [SLC15A1] or G_6565__46__1 [SLC15A2] | -
Transport of HisProLys, Extracellular | Proton [extracellular space] + Histidyl-Prolyl-Lysine [extracellular space] <-> Proton [cytosol] + Histidyl-Prolyl-Lysine [cytosol] | several | - | G_6564__46__1 [SLC15A1] or G_6565__46__1 [SLC15A2] | -
Transport of HisTrpHis, Extracellular | Proton [extracellular space] + Histidyl-Tryptophanyl-Histidine [extracellular space] <-> Proton [cytosol] + Histidyl-Tryptophanyl-Histidine [cytosol] | several | - | G_6564__46__1 [SLC15A1] or G_6565__46__1 [SLC15A2] | -
Transport of IleArgIle, Extracellular | Proton [extracellular space] + Isoleucyl-Arginyl-Isoleucine [extracellular space] <-> Proton [cytosol] + Isoleucyl-Arginyl-Isoleucine [cytosol] | several | - | G_6564__46__1 [SLC15A1] or G_6565__46__1 [SLC15A2] | -
Transport of IleAsnHis, Extracellular | Proton [extracellular space] + Isoleucyl-Asparaginyl-Histidine [extracellular space] <-> Proton [cytosol] + Isoleucyl-Asparaginyl-Histidine [cytosol] | several | - | G_6564__46__1 [SLC15A1] or G_6565__46__1 [SLC15A2] | -
Transport of IleAsp, Extracellular | Proton [extracellular space] + Isolecyl-Aspartate [extracellular space] <-> Proton [cytosol] + Isolecyl-Aspartate [cytosol] | several | - | G_6564__46__1 [SLC15A1] or G_6565__46__1 [SLC15A2] | -
Transport of IleGlnGlu, Extracellular | Proton [extracellular space] + Isolecyl-Glutaminyl-Glutamate [extracellular space] <-> Proton [cytosol] + Isolecyl-Glutaminyl-Glutamate [cytosol] | several | - | G_6564__46__1 [SLC15A1] or G_6565__46__1 [SLC15A2] | -
Transport of IleGlyArg, Extracellular | Proton [extracellular space] + Isolecyl-Glycyl-Arginine [extracellular space] <-> Proton [cytosol] + Isolecyl-Glycyl-Arginine [cytosol] | several | - | G_6564__46__1 [SLC15A1] or G_6565__46__1 [SLC15A2] | -
Transport of IleProLys, Extracellular | Proton [extracellular space] + Isolecyl-Prolyl-Lysine [extracellular space] <-> Proton [cytosol] + Isolecyl-Prolyl-Lysine [cytosol] | several | - | G_6564__46__1 [SLC15A1] or G_6565__46__1 [SLC15A2] | -
Transport of IleSerArg, Extracellular | Proton [extracellular space] + Isolecyl-Seryl-Arginine [extracellular space] <-> Proton [cytosol] + Isolecyl-Seryl-Arginine [cytosol] | several | - | G_6564__46__1 [SLC15A1] or G_6565__46__1 [SLC15A2] | -
Transport of IleTrptyr, Extracellular | Proton [extracellular space] + Isolecyl-Tryptophanyl-Tyrosine [extracellular space] <-> Proton [cytosol] + Isolecyl-Tryptophanyl-Tyrosine [cytosol] | several | - | G_6564__46__1 [SLC15A1] or G_6565__46__1 [SLC15A2] | -
Transport of LeuAlaArg, Extracellular | Proton [extracellular space] + Leucyl-Alanyl-Arginine [extracellular space] <-> Proton [cytosol] + Leucyl-Alanyl-Arginine [cytosol] | several | - | G_6564__46__1 [SLC15A1] or G_6565__46__1 [SLC15A2] | -
Transport of LeuAsnAsp, Extracellular | Proton [extracellular space] + Leucyl-Asparaginyl-Aspartate [extracellular space] <-> Proton [cytosol] + Leucyl-Asparaginyl-Aspartate [cytosol] | several | - | G_6564__46__1 [SLC15A1] or G_6565__46__1 [SLC15A2] | -
Transport of LeuAspLys, Extracellular | Proton [extracellular space] + Leucyl-Aspartyl-Lysine [extracellular space] <-> Proton [cytosol] + Leucyl-Aspartyl-Lysine [cytosol] | several | - | G_6564__46__1 [SLC15A1] or G_6565__46__1 [SLC15A2] | -
Transport of LeuLeuTrp, Extracellular | Proton [extracellular space] + Leucyl-Leucyl-Tryptophan [extracellular space] <-> Proton [cytosol] + Leucyl-Leucyl-Tryptophan [cytosol] | several | - | G_6564__46__1 [SLC15A1] or G_6565__46__1 [SLC15A2] | -
Transport of LeuPro, Extracellular | Proton [extracellular space] + Leucyl-Proline [extracellular space] <-> Proton [cytosol] + Leucyl-Proline [cytosol] | several | - | G_6564__46__1 [SLC15A1] or G_6565__46__1 [SLC15A2] | -
Transport of LeuProArg, Extracellular | Proton [extracellular space] + Leucyl-Prolyl-Arginine [extracellular space] <-> Proton [cytosol] + Leucyl-Prolyl-Arginine [cytosol] | several | - | G_6564__46__1 [SLC15A1] or G_6565__46__1 [SLC15A2] | -
Transport of LeuSerTrp, Extracellular | Proton [extracellular space] + Leucyl-Seryl-Tryptophan [extracellular space] <-> Proton [cytosol] + Leucyl-Seryl-Tryptophan [cytosol] | several | - | G_6564__46__1 [SLC15A1] or G_6565__46__1 [SLC15A2] | -
Transport of LeuTrp, Extracellular | Proton [extracellular space] + Leucyl-Tryptophan [extracellular space] <-> Proton [cytosol] + Leucyl-Tryptophan [cytosol] | several | - | G_6564__46__1 [SLC15A1] or G_6565__46__1 [SLC15A2] | -
Transport of LeuTrpArg, Extracellular | Proton [extracellular space] + Leucyl-Tryptophanyl-Arginine [extracellular space] <-> Proton [cytosol] + Leucyl-Tryptophanyl-Arginine [cytosol] | several | - | G_6564__46__1 [SLC15A1] or G_6565__46__1 [SLC15A2] | -
Transport of Leutyrtyr, Extracellular | Proton [extracellular space] + Leucyl-Tyrosyl-Tyrosine [extracellular space] <-> Proton [cytosol] + Leucyl-Tyrosyl-Tyrosine [cytosol] | several | - | G_6564__46__1 [SLC15A1] or G_6565__46__1 [SLC15A2] | -
Transport of LeuVal, Extracellular | Proton [extracellular space] + Leucyl-Valine [extracellular space] <-> Proton [cytosol] + Leucyl-Valine [cytosol] | several | - | G_6564__46__1 [SLC15A1] or G_6565__46__1 [SLC15A2] | -
Transport of LysArgLeu, Extracellular | Proton [extracellular space] + Lysyl-Arginyl-Leucine [extracellular space] <-> Proton [cytosol] + Lysyl-Arginyl-Leucine [cytosol] | several | - | G_6564__46__1 [SLC15A1] or G_6565__46__1 [SLC15A2] | -
Transport of LysCysHis, Extracellular | Proton [extracellular space] + Lysyl-Cysteinyl-Histidine [extracellular space] <-> Proton [cytosol] + Lysyl-Cysteinyl-Histidine [cytosol] | several | - | G_6564__46__1 [SLC15A1] or G_6565__46__1 [SLC15A2] | -
Transport of LysGlnPhe, Extracellular | Proton [extracellular space] + Lysyl-Glutaminyl-Phenylalanine [extracellular space] <-> Proton [cytosol] + Lysyl-Glutaminyl-Phenylalanine [cytosol] | several | - | G_6564__46__1 [SLC15A1] or G_6565__46__1 [SLC15A2] | -
Transport of LysGluGlu, Extracellular | Proton [extracellular space] + Lysyl-Glutamyl-Glutamate [extracellular space] <-> Proton [cytosol] + Lysyl-Glutamyl-Glutamate [cytosol] | several | - | G_6564__46__1 [SLC15A1] or G_6565__46__1 [SLC15A2] | -
Transport of LysLysLys, Extracellular | Proton [extracellular space] + Lysyl-Lysyl-Lysine [extracellular space] <-> Proton [cytosol] + Lysyl-Lysyl-Lysine [cytosol] | several | - | G_6564__46__1 [SLC15A1] or G_6565__46__1 [SLC15A2] | -
Transport of LysPheIle, Extracellular | Proton [extracellular space] + Lysyl-Phenylalanyl-Isoleucine [extracellular space] <-> Proton [cytosol] + Lysyl-Phenylalanyl-Isoleucine [cytosol] | several | - | G_6564__46__1 [SLC15A1] or G_6565__46__1 [SLC15A2] | -
Transport of LysTrpArg, Extracellular | Proton [extracellular space] + Lysyl-Tryptophanyl-Arginine [extracellular space] <-> Proton [cytosol] + Lysyl-Tryptophanyl-Arginine [cytosol] | several | - | G_6564__46__1 [SLC15A1] or G_6565__46__1 [SLC15A2] | -
Transport of LystyrIle, Extracellular | Proton [extracellular space] + Lysyl-Tyrosyl-Isoleucine [extracellular space] <-> Proton [cytosol] + Lysyl-Tyrosyl-Isoleucine [cytosol] | several | - | G_6564__46__1 [SLC15A1] or G_6565__46__1 [SLC15A2] | -
Transport of LysValPhe, Extracellular | Proton [extracellular space] + Lysyl-Valyl-Phenylalanine [extracellular space] <-> Proton [cytosol] + Lysyl-Valyl-Phenylalanine [cytosol] | several | - | G_6564__46__1 [SLC15A1] or G_6565__46__1 [SLC15A2] | -
Transport of LysValTrp, Extracellular | Proton [extracellular space] + Lysyl-Valyl-Tryptophan [extracellular space] <-> Proton [cytosol] + Lysyl-Valyl-Tryptophan [cytosol] | several | - | G_6564__46__1 [SLC15A1] or G_6565__46__1 [SLC15A2] | -
Transport of MetArgLeu, Extracellular | Proton [extracellular space] + Methionyl-Arginyl-Leucine [extracellular space] <-> Proton [cytosol] + Methionyl-Arginyl-Leucine [cytosol] | several | - | G_6564__46__1 [SLC15A1] or G_6565__46__1 [SLC15A2] | -
Transport of MetAsntyr, Extracellular | Proton [extracellular space] + Methionyl-Asparaginyl-Tyrosine [extracellular space] <-> Proton [cytosol] + Methionyl-Asparaginyl-Tyrosine [cytosol] | several | - | G_6564__46__1 [SLC15A1] or G_6565__46__1 [SLC15A2] | -
Transport of MetGlntyr, Extracellular | Proton [extracellular space] + Methionyl-Glutaminyl-Tyrosine [extracellular space] <-> Proton [cytosol] + Methionyl-Glutaminyl-Tyrosine [cytosol] | several | - | G_6564__46__1 [SLC15A1] or G_6565__46__1 [SLC15A2] | -
Transport of MetGlyArg, Extracellular | Proton [extracellular space] + Methionyl-Glycyl-Arginine [extracellular space] <-> Proton [cytosol] + Methionyl-Glycyl-Arginine [cytosol] | several | - | G_6564__46__1 [SLC15A1] or G_6565__46__1 [SLC15A2] | -
Transport of MetHisLys, Extracellular | Proton [extracellular space] + Methionyl-Histidyl-Lysine [extracellular space] <-> Proton [cytosol] + Methionyl-Histidyl-Lysine [cytosol] | several | - | G_6564__46__1 [SLC15A1] or G_6565__46__1 [SLC15A2] | -
Transport of MetMetIle, Extracellular | Proton [extracellular space] + Methionyl-Methionyl-Isoleucine [extracellular space] <-> Proton [cytosol] + Methionyl-Methionyl-Isoleucine [cytosol] | several | - | G_6564__46__1 [SLC15A1] or G_6565__46__1 [SLC15A2] | -
Transport of MetPheArg, Extracellular | Proton [extracellular space] + Methionyl-Phenylalanyl-Arginine [extracellular space] <-> Proton [cytosol] + Methionyl-Phenylalanyl-Arginine [cytosol] | several | - | G_6564__46__1 [SLC15A1] or G_6565__46__1 [SLC15A2] | -
Transport of MetTrpPhe, Extracellular | Proton [extracellular space] + Methionyl-Tryptophanyl-Phenylalanine [extracellular space] <-> Proton [cytosol] + Methionyl-Tryptophanyl-Phenylalanine [cytosol] | several | - | G_6564__46__1 [SLC15A1] or G_6565__46__1 [SLC15A2] | -
Transport of PheAsnMet, Extracellular | Proton [extracellular space] + Phenylalanyl-Asparaginyl-Methionine [extracellular space] <-> Proton [cytosol] + Phenylalanyl-Asparaginyl-Methionine [cytosol] | several | - | G_6564__46__1 [SLC15A1] or G_6565__46__1 [SLC15A2] | -
Transport of PheAsp, Extracellular | Proton [extracellular space] + Phenylalanyl-Aspartate [extracellular space] <-> Proton [cytosol] + Phenylalanyl-Aspartate [cytosol] | several | - | G_6564__46__1 [SLC15A1] or G_6565__46__1 [SLC15A2] | -
Transport of PheGlnPhe, Extracellular | Proton [extracellular space] + Phenylalanyl-Glutaminyl-Phenylalanine [extracellular space] <-> Proton [cytosol] + Phenylalanyl-Glutaminyl-Phenylalanine [cytosol] | several | - | G_6564__46__1 [SLC15A1] or G_6565__46__1 [SLC15A2] | -
Transport of PheLeu, Extracellular | Proton [extracellular space] + Phenylalanyl-Leucine [extracellular space] <-> Proton [cytosol] + Phenylalanyl-Leucine [cytosol] | several | - | G_6564__46__1 [SLC15A1] or G_6565__46__1 [SLC15A2] | -
Transport of PheLeuAsp, Extracellular | Proton [extracellular space] + Phenylalanyl-Leucyl-Aspartate [extracellular space] <-> Proton [cytosol] + Phenylalanyl-Leucyl-Aspartate [cytosol] | several | - | G_6564__46__1 [SLC15A1] or G_6565__46__1 [SLC15A2] | -
Transport of PheLeuHis, Extracellular | Proton [extracellular space] + Phenylalanyl-Leucyl-Histidine [extracellular space] <-> Proton [cytosol] + Phenylalanyl-Leucyl-Histidine [cytosol] | several | - | G_6564__46__1 [SLC15A1] or G_6565__46__1 [SLC15A2] | -
Transport of PheLysAla, Extracellular | Proton [extracellular space] + Phenylalanyl-Lysyl-Alanine [extracellular space] <-> Proton [cytosol] + Phenylalanyl-Lysyl-Alanine [cytosol] | several | - | G_6564__46__1 [SLC15A1] or G_6565__46__1 [SLC15A2] | -
Transport of PheLysPro, Extracellular | Proton [extracellular space] + Phenylalanyl-Lysyl-Proline [extracellular space] <-> Proton [cytosol] + Phenylalanyl-Lysyl-Proline [cytosol] | several | - | G_6564__46__1 [SLC15A1] or G_6565__46__1 [SLC15A2] | -
Transport of PhePhe, Extracellular | Proton [extracellular space] + Phenylalanyl-Phenylalanine [extracellular space] <-> Proton [cytosol] + Phenylalanyl-Phenylalanine [cytosol] | several | - | G_6564__46__1 [SLC15A1] or G_6565__46__1 [SLC15A2] | -
Transport of PhePheAsn, Extracellular | Proton [extracellular space] + Phenylalanyl-Phenylalaninyl-Asparagine [extracellular space] <-> Proton [cytosol] + Phenylalanyl-Phenylalaninyl-Asparagine [cytosol] | several | - | G_6564__46__1 [SLC15A1] or G_6565__46__1 [SLC15A2] | -
Transport of PhePheThr, Extracellular | Proton [extracellular space] + Phenylalanyl-Phenylalaninyl-Threonine [extracellular space] <-> Proton [cytosol] + Phenylalanyl-Phenylalaninyl-Threonine [cytosol] | several | - | G_6564__46__1 [SLC15A1] or G_6565__46__1 [SLC15A2] | -
Transport of PheProArg, Extracellular | Proton [extracellular space] + Phenylalanyl-Prolyl-Arginine [extracellular space] <-> Proton [cytosol] + Phenylalanyl-Prolyl-Arginine [cytosol] | several | - | G_6564__46__1 [SLC15A1] or G_6565__46__1 [SLC15A2] | -
Transport of PheSerTrp, Extracellular | Proton [extracellular space] + Phenylalanyl-Seryl-Tryptophan [extracellular space] <-> Proton [cytosol] + Phenylalanyl-Seryl-Tryptophan [cytosol] | several | - | G_6564__46__1 [SLC15A1] or G_6565__46__1 [SLC15A2] | -
Transport of PheThrLys, Extracellular | Proton [extracellular space] + Phenylalanyl-Threonyl-Lysine [extracellular space] <-> Proton [cytosol] + Phenylalanyl-Threonyl-Lysine [cytosol] | several | - | G_6564__46__1 [SLC15A1] or G_6565__46__1 [SLC15A2] | -
Transport of PheTrpLeu, Extracellular | Proton [extracellular space] + Phenylalanyl-Tryptophanyl-Leucine [extracellular space] <-> Proton [cytosol] + Phenylalanyl-Tryptophanyl-Leucine [cytosol] | several | - | G_6564__46__1 [SLC15A1] or G_6565__46__1 [SLC15A2] | -
Transport of Phetyr, Extracellular | Proton [extracellular space] + Phenylalanyl-Tyrosine [extracellular space] <-> Proton [cytosol] + Phenylalanyl-Tyrosine [cytosol] | several | - | G_6564__46__1 [SLC15A1] or G_6565__46__1 [SLC15A2] | -
Transport of PhetyrGln, Extracellular | Proton [extracellular space] + Phenylalanyl-Tyrosinyl-Glutamine [extracellular space] <-> Proton [cytosol] + Phenylalanyl-Tyrosinyl-Glutamine [cytosol] | several | - | G_6564__46__1 [SLC15A1] or G_6565__46__1 [SLC15A2] | -
Transport of PhetyrLys, Extracellular | Proton [extracellular space] + Phenylalanyl-Tyrosinyl-Lysine [extracellular space] <-> Proton [cytosol] + Phenylalanyl-Tyrosinyl-Lysine [cytosol] | several | - | G_6564__46__1 [SLC15A1] or G_6565__46__1 [SLC15A2] | -
Transport of ProArgAsp, Extracellular | Proton [extracellular space] + Prolyl-Arginyl-Aspartate [extracellular space] <-> Proton [cytosol] + Prolyl-Arginyl-Aspartate [cytosol] | several | - | G_6564__46__1 [SLC15A1] or G_6565__46__1 [SLC15A2] | -
Transport of ProArgCys, Extracellular | Proton [extracellular space] + Prolyl-Arginyl-Cysteine [extracellular space] <-> Proton [cytosol] + Prolyl-Arginyl-Cysteine [cytosol] | several | - | G_6564__46__1 [SLC15A1] or G_6565__46__1 [SLC15A2] | -
Transport of ProAsnCys, Extracellular | Proton [extracellular space] + Prolyl-Asparaginyl-Cysteine [extracellular space] <-> Proton [cytosol] + Prolyl-Asparaginyl-Cysteine [cytosol] | several | - | G_6564__46__1 [SLC15A1] or G_6565__46__1 [SLC15A2] | -
Transport of ProCys, Extracellular | Proton [extracellular space] + Prolyl-Cysteine [extracellular space] <-> Proton [cytosol] + Prolyl-Cysteine [cytosol] | several | - | G_6564__46__1 [SLC15A1] or G_6565__46__1 [SLC15A2] | -
Transport of ProGlnPro, Extracellular | Proton [extracellular space] + Prolyl-Glutaminyl-Proline [extracellular space] <-> Proton [cytosol] + Prolyl-Glutaminyl-Proline [cytosol] | several | - | G_6564__46__1 [SLC15A1] or G_6565__46__1 [SLC15A2] | -
Transport of ProGluLys, Extracellular | Proton [extracellular space] + Prolyl-Glutamatsyl-Lysine [extracellular space] <-> Proton [cytosol] + Prolyl-Glutamatsyl-Lysine [cytosol] | several | - | G_6564__46__1 [SLC15A1] or G_6565__46__1 [SLC15A2] | -
Transport of ProHis, Extracellular | Proton [extracellular space] + Prolyl-Histidine [extracellular space] <-> Proton [cytosol] + Prolyl-Histidine [cytosol] | several | - | G_6564__46__1 [SLC15A1] or G_6565__46__1 [SLC15A2] | -
Transport of ProHistyr, Extracellular | Proton [extracellular space] + Prolyl-Histidyl-Tyrosine [extracellular space] <-> Proton [cytosol] + Prolyl-Histidyl-Tyrosine [cytosol] | several | - | G_6564__46__1 [SLC15A1] or G_6565__46__1 [SLC15A2] | -
Transport of ProLeuArg, Extracellular | Proton [extracellular space] + Prolyl-Leucyl-Arginine [extracellular space] <-> Proton [cytosol] + Prolyl-Leucyl-Arginine [cytosol] | several | - | G_6564__46__1 [SLC15A1] or G_6565__46__1 [SLC15A2] | -
Transport of ProLysPro, Extracellular | Proton [extracellular space] + Prolyl-Lysyl-Proline [extracellular space] <-> Proton [cytosol] + Prolyl-Lysyl-Proline [cytosol] | several | - | G_6564__46__1 [SLC15A1] or G_6565__46__1 [SLC15A2] | -
Transport of ProPhe, Extracellular | Proton [extracellular space] + Prolyl-Phenylalanine [extracellular space] <-> Proton [cytosol] + Prolyl-Phenylalanine [cytosol] | several | - | G_6564__46__1 [SLC15A1] or G_6565__46__1 [SLC15A2] | -
Transport of ProProArg, Extracellular | Proton [extracellular space] + Prolyl-Prolyl-Arginine [extracellular space] <-> Proton [cytosol] + Prolyl-Prolyl-Arginine [cytosol] | several | - | G_6564__46__1 [SLC15A1] or G_6565__46__1 [SLC15A2] | -
Transport of ProProPro, Extracellular | Proton [extracellular space] + Prolyl-Prolyl-Proline [extracellular space] <-> Proton [cytosol] + Prolyl-Prolyl-Proline [cytosol] | several | - | G_6564__46__1 [SLC15A1] or G_6565__46__1 [SLC15A2] | -
Transport of ProTrpLys, Extracellular | Proton [extracellular space] + Prolyl-Tryptophanyl-Lysine [extracellular space] <-> Proton [cytosol] + Prolyl-Tryptophanyl-Lysine [cytosol] | several | - | G_6564__46__1 [SLC15A1] or G_6565__46__1 [SLC15A2] | -
Transport of ProTrpThr, Extracellular | Proton [extracellular space] + Prolyl-Tryptophanyl-Threonine [extracellular space] <-> Proton [cytosol] + Prolyl-Tryptophanyl-Threonine [cytosol] | several | - | G_6564__46__1 [SLC15A1] or G_6565__46__1 [SLC15A2] | -
Transport of ProValGln, Extracellular | Proton [extracellular space] + Prolyl-Valyl-Glutamine [extracellular space] <-> Proton [cytosol] + Prolyl-Valyl-Glutamine [cytosol] | several | - | G_6564__46__1 [SLC15A1] or G_6565__46__1 [SLC15A2] | -
Transport of SerArgAla, Extracellular | Proton [extracellular space] + Seryl-Arginyl-Alanine [extracellular space] <-> Proton [cytosol] + Seryl-Arginyl-Alanine [cytosol] | several | - | G_6564__46__1 [SLC15A1] or G_6565__46__1 [SLC15A2] | -
Transport of SerArgTrp, Extracellular | Proton [extracellular space] + Seryl-Arginyl-Tryptophan [extracellular space] <-> Proton [cytosol] + Seryl-Arginyl-Tryptophan [cytosol] | several | - | G_6564__46__1 [SLC15A1] or G_6565__46__1 [SLC15A2] | -
Transport of SerCysArg, Extracellular | Proton [extracellular space] + Seryl-Cysteinyl-Arginine [extracellular space] <-> Proton [cytosol] + Seryl-Cysteinyl-Arginine [cytosol] | several | - | G_6564__46__1 [SLC15A1] or G_6565__46__1 [SLC15A2] | -
Transport of SerGlyGlu, Extracellular | Proton [extracellular space] + Seryl-Glycyl-Glutamate [extracellular space] <-> Proton [cytosol] + Seryl-Glycyl-Glutamate [cytosol] | several | - | G_6564__46__1 [SLC15A1] or G_6565__46__1 [SLC15A2] | -
Transport of SerLysHis, Extracellular | Proton [extracellular space] + Seryl-Lysyl-Histidine [extracellular space] <-> Proton [cytosol] + Seryl-Lysyl-Histidine [cytosol] | several | - | G_6564__46__1 [SLC15A1] or G_6565__46__1 [SLC15A2] | -
Transport of SerPheLys, Extracellular | Proton [extracellular space] + Seryl-Phenylalanyl-Lysine [extracellular space] <-> Proton [cytosol] + Seryl-Phenylalanyl-Lysine [cytosol] | several | - | G_6564__46__1 [SLC15A1] or G_6565__46__1 [SLC15A2] | -
Transport of SerTrpHis, Extracellular | Proton [extracellular space] + Seryl-Tryptophanyl-Histidine [extracellular space] <-> Proton [cytosol] + Seryl-Tryptophanyl-Histidine [cytosol] | several | - | G_6564__46__1 [SLC15A1] or G_6565__46__1 [SLC15A2] | -
Transport of ThrArgtyr, Extracellular | Proton [extracellular space] + Threonyl-Arginyl-Tyrosine [extracellular space] <-> Proton [cytosol] + Threonyl-Arginyl-Tyrosine [cytosol] | several | - | G_6564__46__1 [SLC15A1] or G_6565__46__1 [SLC15A2] | -
Transport of ThrAsntyr, Extracellular | Proton [extracellular space] + Threonyl-Asparaginyl-Tyrosine [extracellular space] <-> Proton [cytosol] + Threonyl-Asparaginyl-Tyrosine [cytosol] | several | - | G_6564__46__1 [SLC15A1] or G_6565__46__1 [SLC15A2] | -
Transport of ThrGlnGlu, Extracellular | Proton [extracellular space] + Threonyl-Glutaminyl-Glutamate [extracellular space] <-> Proton [cytosol] + Threonyl-Glutaminyl-Glutamate [cytosol] | several | - | G_6564__46__1 [SLC15A1] or G_6565__46__1 [SLC15A2] | -
Transport of ThrGlntyr, Extracellular | Proton [extracellular space] + Threonyl-Glutaminyl-Tyrosine [extracellular space] <-> Proton [cytosol] + Threonyl-Glutaminyl-Tyrosine [cytosol] | several | - | G_6564__46__1 [SLC15A1] or G_6565__46__1 [SLC15A2] | -
Transport of ThrHisHis, Extracellular | Proton [extracellular space] + Threonyl-Histidinyl-Histidine [extracellular space] <-> Proton [cytosol] + Threonyl-Histidinyl-Histidine [cytosol] | several | - | G_6564__46__1 [SLC15A1] or G_6565__46__1 [SLC15A2] | -
Transport of ThrIleArg, Extracellular | Proton [extracellular space] + Threonyl-Isoleucyl-Arginine [extracellular space] <-> Proton [cytosol] + Threonyl-Isoleucyl-Arginine [cytosol] | several | - | G_6564__46__1 [SLC15A1] or G_6565__46__1 [SLC15A2] | -
Transport of ThrMetArg, Extracellular | Proton [extracellular space] + Threonyl-Methionyl-Arginine [extracellular space] <-> Proton [cytosol] + Threonyl-Methionyl-Arginine [cytosol] | several | - | G_6564__46__1 [SLC15A1] or G_6565__46__1 [SLC15A2] | -
Transport of ThrPheArg, Extracellular | Proton [extracellular space] + Threonyl-Phenylalanyl-Arginine [extracellular space] <-> Proton [cytosol] + Threonyl-Phenylalanyl-Arginine [cytosol] | several | - | G_6564__46__1 [SLC15A1] or G_6565__46__1 [SLC15A2] | -
Transport of ThrSerArg, Extracellular | Proton [extracellular space] + Threonyl-Seryl-Arginine [extracellular space] <-> Proton [cytosol] + Threonyl-Seryl-Arginine [cytosol] | several | - | G_6564__46__1 [SLC15A1] or G_6565__46__1 [SLC15A2] | -